A KEGG organism pathway
Organism: Escherichia coli O7:K1 CE10 (Prokaryotes > Bacteria > Enterobacteria > Escherichia)
Projected from a reference pathway through KEGG orthologs, so not all of it need apply to this organism.

[Reaction sequence 1]
1. GTP => 2,5-Diamino-6-(5-phospho-D-ribosylamino)pyrimidin-4(3H)-one. GTP + 4 H2O <=> Formate + 2,5-Diamino-6-(5-phospho-D-ribosylamino)pyrimidin-4(3H)-one + 2 Orthophosphate (R00425, EC 3.5.4.25). Catalysed by GTP cyclohydrolase II: ribA (CE10_1519).
2. 2,5-Diamino-6-(5-phospho-D-ribosylamino)pyrimidin-4(3H)-one => 5-Amino-6-(5'-phosphoribosylamino)uracil. 2,5-Diamino-6-(5-phospho-D-ribosylamino)pyrimidin-4(3H)-one + H2O <=> 5-Amino-6-(5'-phosphoribosylamino)uracil + Ammonia (R03459, EC 3.5.4.26). Catalysed by diaminohydroxyphosphoribosylaminopyrimidine deaminase / 5-amino-6-(5-phosphoribosylamino)uracil reductase: ribD (CE10_0381).
3. 5-Amino-6-(5'-phosphoribosylamino)uracil => 5-Amino-6-(5'-phospho-D-ribitylamino)uracil. 5-Amino-6-(5'-phospho-D-ribitylamino)uracil + NADP+ <=> 5-Amino-6-(5'-phosphoribosylamino)uracil + NADPH + H+ (R03458, EC 1.1.1.193). Catalysed by diaminohydroxyphosphoribosylaminopyrimidine deaminase / 5-amino-6-(5-phosphoribosylamino)uracil reductase: ribD.
4. 5-Amino-6-(5'-phospho-D-ribitylamino)uracil => 5-Amino-6-(1-D-ribitylamino)uracil. 5-Amino-6-(5'-phospho-D-ribitylamino)uracil + H2O <=> 5-Amino-6-(1-D-ribitylamino)uracil + Orthophosphate (R07280, EC 3.1.3.104). Catalysed by FMN hydrolase / 5-amino-6-(5-phospho-D-ribitylamino)uracil phosphatase: ybjI (CE10_0867); FMN hydrolase / 5-amino-6-(5-phospho-D-ribitylamino)uracil phosphatase: yigB (CE10_4460).
5. New starting compound: D-Ribulose 5-phosphate => L-3,4-Dihydroxybutan-2-one 4-phosphate. D-Ribulose 5-phosphate <=> L-3,4-Dihydroxybutan-2-one 4-phosphate + Formate (R07281, EC 4.1.99.12). Catalysed by 3,4-dihydroxy 2-butanone 4-phosphate synthase: ribB (CE10_3571).
6. 5-Amino-6-(1-D-ribitylamino)uracil + L-3,4-Dihydroxybutan-2-one 4-phosphate => 6,7-Dimethyl-8-(D-ribityl)lumazine. 5-Amino-6-(1-D-ribitylamino)uracil + L-3,4-Dihydroxybutan-2-one 4-phosphate <=> 6,7-Dimethyl-8-(D-ribityl)lumazine + 2 H2O + Orthophosphate (R04457, EC 2.5.1.78). Catalysed by 6,7-dimethyl-8-ribityllumazine synthase: ribE (CE10_0382).
7. 6,7-Dimethyl-8-(D-ribityl)lumazine => Riboflavin. 2 6,7-Dimethyl-8-(D-ribityl)lumazine <=> Riboflavin + 5-Amino-6-(1-D-ribitylamino)uracil (R00066, EC 2.5.1.9). Catalysed by riboflavin synthase: ribC (CE10_1935).
8. Riboflavin => FMN. ATP + Riboflavin <=> ADP + FMN (R00549, EC 2.7.1.26). Catalysed by riboflavin kinase / FMN adenylyltransferase: ribF (CE10_0026).
9. FMN => FAD. ATP + FMN <=> Diphosphate + FAD (R00161, EC 2.7.7.2). Catalysed by riboflavin kinase / FMN adenylyltransferase: ribF.

[Further reactions]
  FMN => Riboflavin. FMN + H2O <=> Riboflavin + Orthophosphate (R00548, EC 3.1.3.102, 3.1.3.2). Catalysed by 4-phytase / acid phosphatase: appA (CE10_1008); acid phosphatase (class B): aphA (CE10_4769); FMN hydrolase / 5-amino-6-(5-phospho-D-ribitylamino)uracil phosphatase: ybjI; FMN hydrolase / 5-amino-6-(5-phospho-D-ribitylamino)uracil phosphatase: yigB.
  Riboflavin => Reduced riboflavin. Reduced riboflavin + NADP+ <=> Riboflavin + NADPH + H+ (R05707, EC 1.5.1.41). Catalysed by NAD(P)H-flavin reductase: fre (CE10_4503).
  FMN => Reduced FMN. Reduced FMN + NAD+ <=> FMN + NADH + H+ (R05705, EC 1.5.1.41). Catalysed by NAD(P)H-flavin reductase: fre.
  Dimethylallyl phosphate + Reduced FMN => Prenylated FMNH2. Dimethylallyl phosphate + Reduced FMN <=> Prenylated FMNH2 + Orthophosphate (R11225, EC 2.5.1.129). Catalysed by flavin prenyltransferase: ubiX (CE10_2696), kpdB (CE10_3164).
  FMN => Reduced FMN. Reduced FMN + NADP+ <=> FMN + NADPH + H+ (R05706, EC 1.5.1.38). Catalysed by FMN reductase: ssuE (CE10_0965).
  Riboflavin => Reduced riboflavin. Reduced riboflavin + NAD+ <=> Riboflavin + NADH + H+ (R09750, EC 1.5.1.41). Catalysed by NAD(P)H-flavin reductase: fre.
  Dimethylallyl diphosphate => Dimethylallyl phosphate. Dimethylallyl diphosphate + H2O <=> Dimethylallyl phosphate + Orthophosphate (R12896, EC 3.6.1.-). Catalysed by ADP-ribose diphosphatase: nudF (CE10_3564); phosphatase NudJ: nudJ (CE10_1236).
  Prenol => Dimethylallyl phosphate. Prenol + ATP <=> Dimethylallyl phosphate + ADP (R12897, EC 2.7.1.-). Catalysed by hydroxyethylthiazole kinase: thiM (CE10_2418).

[Compounds on the reference map, across all species]
FAD; GTP; FMN; D-Ribulose 5-phosphate; Dimethylallyl diphosphate; Riboflavin; Ribitol; Reduced riboflavin; 5-Amino-6-(5'-phosphoribosylamino)uracil; 2,5-Diamino-6-(5-phospho-D-ribosylamino)pyrimidin-4(3H)-one; FADH2; Prenol; Lumichrome; Reduced FMN; Dimethylbenzimidazole; 6,7-Dimethyl-8-(D-ribityl)lumazine; 5-Amino-6-(5'-phospho-D-ribitylamino)uracil; 5-Amino-6-(1-D-ribitylamino)uracil; 7-Hydroxy-6-methyl-8-ribityllumazine; L-3,4-Dihydroxybutan-2-one 4-phosphate; 2-Amino-5-formylamino-6-(5-phospho-D-ribosylamino)pyrimidin-4(3H)-one; 2,5-Diamino-6-(5-phospho-D-ribitylamino)pyrimidin-4(3H)-one; Dimethylallyl phosphate; Prenylated FMNH2

Name of this pathway: Riboflavin metabolism - Escherichia coli O7:K1 CE10
KEGG pathway eoc00740
Class: Metabolism > Metabolism of cofactors and vitamins

[Modules complete in this genome]
  Riboflavin biosynthesis, plants and bacteria, GTP => riboflavin/FMN/FAD (M00125)

[Related pathways]
  Pentose phosphate pathway; Pentose and glucuronate interconversions; Purine metabolism; Porphyrin metabolism; Terpenoid backbone biosynthesis
